2-oxoglutarate decarboxylation to succinyl-CoA in an organism or community that the file does not name
Subsystem of SRR22360833_bin.19 (ParkinsonLab/Chicken_microbiome), a genome-scale metabolic model of an organism or community that the file does not name. It holds 7 reactions and 3 genes.

1. pyruvate:NAD+ 2-oxidoreductase (CoA-acetylating) (rxn00154_c0), EC 1.8.1.4, 1.6.4.3
   NAD + Pyruvate + CoA -> NADH + CO2 + Acetyl-CoA  (cytosol)
   Genes: k141_144605_9802_8480

2. glycine synthase (rxn00908_c0), EC 1.8.1.4, 1.6.4.3
   NAD + Glycine + Tetrahydrofolate -> NH3 + NADH + CO2 + 5-10-Methylenetetrahydrofolate  (cytosol)
   Genes: k141_144605_9802_8480 or k141_182768_46_1221 or k141_7409_1337_189

3. Dihydrolipoamide:NAD+ oxidoreductase (rxn01241_c0), EC 1.8.1.4, 1.6.4.3
   NAD + Dihydrolipoamide <-> H+ + NADH + Lipoamide  (cytosol)
   Genes: k141_144605_9802_8480

4. 2-oxoadipate dehydrogenase complex (rxn01418_c0), EC 1.8.1.4, 1.6.4.3
   H+ + NAD + CoA + 2-Oxoadipate -> NADH + CO2 + Glutaryl-CoA  (cytosol)
   Genes: k141_144605_9802_8480

5. dihydrolipoylprotein:NAD+ oxidoreductase (rxn06493_c0), EC 1.8.1.4, 1.6.4.3
   NAD + Dihydrolipolprotein <-> H+ + NADH + Lipoylprotein  (cytosol)
   Genes: k141_144605_9802_8480

6. 2-Oxoglutarate dehydrogenase complex (rxn08094_c0), EC 1.8.1.4, 1.6.4.3
   NAD + CoA + 2-Oxoglutarate -> NADH + CO2 + Succinyl-CoA  (cytosol)
   Genes: k141_144605_9802_8480

7. enzyme N6-(dihydrolipoyl)lysine:NAD+ oxidoreductase (rxn15694_c0), EC 1.8.1.4, 1.6.4.3
   NAD + Dihydrolipoamide-E <-> H+ + NADH + Enzyme N6-(lipoyl)lysine  (cytosol)
   Genes: k141_144605_9802_8480